Energy Production and Conversion in an organism or community that the file does not name
Subsystem of SRR9206399.asm1 (Gibbons-Lab/2021_microbiome_course_data), a genome-scale metabolic model of an organism or community that the file does not name. It holds 8 reactions and 7 genes.
The model file names no subsystems; reactions are grouped by the subsystem or pathway that their identifiers have in BiGG, VMH, KEGG or MetaCyc, so a group may be only a fragment of its pathway.

1. Acetolactate synthase (ACLS_a), EC 2.2.1.6
   H+ + Pyruvate + Thiamine diphosphate => CO2 + Hydroxy ethyl Thiamin diphosphate  (cytosol)
   Genes: k141_11_32
   MetaNetX MNXR95272

2. FADH2 dehydrogenase (menaquinone 7 as acceptor) (FADH2D)
   FADH2 + Menaquinone 7 => FAD + Menaquinol 7  (cytosol)
   Genes: k141_77_52

3. Isocitrate:NADP+ oxidoreductase (decarboxylating) (ICITRED)
   Isocitrate + NADP+ <=> H+ + NADPH + Oxalosuccinate  (cytosol)
   Genes: k141_14_136

4. Oxalosuccinate carboxy-lyase (2-oxoglutarate-forming) (OSUCCL)
   H+ + Oxalosuccinate => 2-Oxoglutarate + CO2  (cytosol)
   Genes: k141_14_136

5. Phosphofructokinase (s7p) (PFK_4)
   ATP + Sedoheptulose 7-phosphate => ADP + Sedoheptulose 1,7-bisphosphate + H+  (cytosol)
   Genes: k141_14_128

6. Pyruvate:menaquinone oxidoreductase (POX3)
   H2O + Menaquinone 7 + Pyruvate => Acetate + CO2 + Menaquinol 7  (cytosol)
   Genes: k141_42_13

7. Acetyl-CoA synthetase (ACS_1)
   Acetate + ATP + CoA => Acetyl-CoA + AMP + Diphosphate  (cytosol)
   Genes: k141_10_88

8. Succinate dehydrogenase dehydrogenase (menaquinone 8 as acceptor) (SUCD2)
   FAD + 2 H+ + Menaquinone 7 + Succinate => FADH2 + Fumarate + Menaquinol 7  (cytosol)
   Genes: k141_16_90